One subsystem of Path2Models BMID000000142651, a genome-scale metabolic model of Morganella morganii subsp. morganii KT: 2 reactions and 3 genes.
The model assigns no subsystems; reactions are grouped by the KEGG pathway of their KEGG reaction, so a group may be only a fragment of its pathway. Arrows are two-way because the pipeline did not curate directions.

1. acetaldehyde:NAD+ oxidoreductase (CoA-acetylating), EC 1.2.1.10
   H(+) + NADH(2-) + acetyl-CoA(4-) ⇌ CoA + acetaldehyde + NAD(+)  (intracellular)
   Genes: MU9_1040 or MU9_2315

2. 2-Hydroxy-5-methyl-cis,cis-muconate 2-Oxo-5-methyl-cis-muconate isomerase, EC 5.3.2.-
   2-Hydroxy-5-methyl-cis,cis-muconate ⇌ 5-methyl-2-oxo-3-hexene-1,6-dioate  (intracellular)
   Genes: MU9_641

Genes: MU9_1040, MU9_2315, MU9_641

Subsystem: Xylene degradation